Urea cycle and metabolism of amino groups in an organism or community that the file does not name
Subsystem of A. balhimycina genome-scale model (Fxe/biomodels), a genome-scale metabolic model of an organism or community that the file does not name. It holds 15 reactions and 15 genes.

- ATP + NAGLU → ADP + NAGLUP in the cytoplasm. acetylglutamate kinase (EC 2.7.2.8), encoded by Contig1784.orf1.
- NADPH + NAGLUP → NADP + NAGLUS + PI in the cytoplasm. N-acetyl-gamma-glutamyl-phosphate reductase (EC 1.2.1.38), encoded by Contig444.orf1.
- GLU + NAGLUS → AKG + NAORN in the cytoplasm. acetonitrile aminotransferase (EC 2.6.1.11), encoded by Contig1784.orf2.
- GLU + NAGLUS → AKG + NAORN in the cytoplasm. acetonitrile aminotransferase (EC 2.6.1.11), encoded by Contig1822.orf6.
- GLU + NAGLUS → AKG + NAORN in the cytoplasm. acetonitrile aminotransferase (EC 2.6.1.11), encoded by Contig1386.orf3.
- GLU + NAGLUS → AKG + NAORN in the cytoplasm. acetonitrile aminotransferase (EC 2.6.1.11), encoded by Contig1476.orf6.
- GLU + NAGLUS → AKG + NAORN in the cytoplasm. acetonitrile aminotransferase (EC 2.6.1.11), encoded by Contig1985.orf5.
- GLU + NAGLUS → AKG + NAORN in the cytoplasm. acetonitrile aminotransferase (EC 2.6.1.11), encoded by Contig2093.orf9.
- GLU + NAGLUS → AKG + NAORN in the cytoplasm. acetonitrile aminotransferase (EC 2.6.1.11), encoded by Contig1564.orf4.
- GLU + NAGLUS → AKG + NAORN in the cytoplasm. acetonitrile aminotransferase (EC 2.6.1.11), encoded by Contig1888.orf2.
- GLU + NAGLUS → AKG + NAORN in the cytoplasm. acetonitrile aminotransferase (EC 2.6.1.11), encoded by Contig2053.orf12.
- GLU + NAGLUS → AKG + NAORN in the cytoplasm. acetonitrile aminotransferase (EC 2.6.1.11), encoded by Contig2120.orf9.
- ATP + GLU → ADP + GLUP in the cytoplasm. glutamate 5-kinase (EC 2.7.2.11), encoded by Contig1960.orf10.
- GLUP + NADPH → GLUGSAL + NADP + PI in the cytoplasm. glutamate-5-semialdehyde dehydrogenase (EC 1.2.1.41), encoded by Contig1553.orf7.
- GLUP + NADPH → GLUGSAL + NADP + PI in the cytoplasm. glutamate-5-semialdehyde dehydrogenase (EC 1.2.1.41), encoded by Contig1959.orf5.

Genes: Contig444.orf1, Contig1553.orf7, Contig1959.orf5, Contig1784.orf1, Contig1960.orf10, Contig1784.orf2, Contig1822.orf6, Contig1386.orf3, Contig1476.orf6, Contig1985.orf5, Contig2093.orf9, Contig1564.orf4, Contig1888.orf2, Contig2053.orf12, Contig2120.orf9